Bacterial chemotaxis - Pseudomonas aeruginosa B18
KEGG pathway sech02030
Organism: Pseudomonas aeruginosa B18 (Prokaryotes > Bacteria > other Gammaproteobacteria > Pseudomonas)
Derived from the reference map by orthology, which does not show that the pathway is active here.
Class: Cellular Processes > Cell motility

## Interactions and regulation (reference wiring, genes placed by orthology)
* B18_06995 [cheA]/B18_19060 [cheA] activates B18_07020 [cheB]/B18_19065 [cheB] and B18_29750 [cheV] by phosphorylation.
* B18_07020 [cheB]/B18_19065 [cheB] activates and inhibits B18_14815 [mcp]/B18_14820 [mcp]/B18_17990 [mcp] and B18_19585 [aer] by demethylation.
* B18_19585 [aer] activates B18_06995 [cheA]/B18_19060 [cheA].
* B18_14815 [mcp]/B18_14820 [mcp]/B18_17990 [mcp] activates B18_06995 [cheA]/B18_19060 [cheA].
* B18_07015 [cheD] activates B18_14815 [mcp]/B18_14820 [mcp]/B18_17990 [mcp] and B18_19585 [aer].
* B18_07010 [cheR]/B18_29745 [cheR] activates and inhibits B18_14815 [mcp]/B18_14820 [mcp]/B18_17990 [mcp] and B18_19585 [aer] by methylation.
* D-Ribose activates B18_21625 [rbsB].
* Dipeptide activates B18_13645 [dppA]/B18_13660 [dppA].

## Genes
* B18_07010: chemotaxis protein methyltransferase CheR [K00575; EC 2.1.1.80]
* B18_29745: chemotaxis protein methyltransferase CheR [K00575; EC 2.1.1.80]
* B18_17190: flagellar motor switch protein FliG [K02410]
* B18_18985: flagellar motor switch protein FliM [K02416]
* B18_18990: flagellar motor switch protein FliN [K02417]
* B18_14815: methyl-accepting chemotaxis protein [K03406]
* B18_14820: methyl-accepting chemotaxis protein [K03406]
* B18_17990: methyl-accepting chemotaxis protein [K03406]
* B18_06995: two-component system, chemotaxis family, sensor kinase CheA [K03407; EC 2.7.13.3]
* B18_19060: two-component system, chemotaxis family, sensor kinase CheA [K03407; EC 2.7.13.3]
* B18_07015: chemotaxis protein CheD [K03411; EC 3.5.1.44]
* B18_07020: two-component system, chemotaxis family, protein-glutamate methylesterase/glutaminase [K03412; EC 3.1.1.61, 3.5.1.44]
* B18_19065: two-component system, chemotaxis family, protein-glutamate methylesterase/glutaminase [K03412; EC 3.1.1.61, 3.5.1.44]
* B18_19055: chemotaxis protein CheZ [K03414]
* B18_29750: two-component system, chemotaxis family, chemotaxis protein CheV [K03415]
* B18_19585: aerotaxis receptor [K03776]
* B18_21625: ribose transport system substrate-binding protein [K10439]
* B18_13645: dipeptide transport system substrate-binding protein [K12368]
* B18_13660: dipeptide transport system substrate-binding protein [K12368]
